Cardiolipin Biosynthesis CL(8:0/12:0/a-13:0/a-17:0) (SMP0305135)

Organism: Mus musculus
Category: Metabolite Pathway / Metabolic

Description
Cardiolipin (CL) is an important component of the inner mitochondrial membrane where it constitutes about 20% of the total lipid composition. It is essential for the optimal function of numerous enzymes that are involved in mitochondrial energy metabolism (Wikipedia). Cardiolipin biosynthesis occurs mainly in the mitochondria, but there also exists an alternative synthesis route for CDP-diacylglycerol that takes place in the endoplasmic reticulum. This second route may supplement this pathway. All membrane-localized enzymes are coloured dark green in the image. First, dihydroxyacetone phosphate (or glycerone phosphate) from glycolysis is used by the cytosolic enzyme glycerol-3-phosphate dehydrogenase [NAD(+)] to synthesize sn-glycerol 3-phosphate. Second, the mitochondrial outer membrane enzyme glycerol-3-phosphate acyltransferase esterifies an acyl-group to the sn-1 position of sn-glycerol 3-phosphate to form 1-acyl-sn-glycerol 3-phosphate (lysophosphatidic acid or LPA). Third, the enzyme 1-acyl-sn-glycerol-3-phosphate acyltransferase converts LPA into phosphatidic acid (PA or 1,2-diacyl-sn-glycerol 3-phosphate) by esterifying an acyl-group to the sn-2 position of the glycerol backbone. PA is then transferred to the inner mitochondrial membrane to continue cardiolipin synthesis. Fourth, magnesium-dependent phosphatidate cytidylyltransferase catalyzes the conversion of PA into CDP-diacylglycerol. Fifth, CDP-diacylglycerol--glycerol-3-phosphate 3-phosphatidyltransferase synthesizes phosphatidylglycerophosphate (PGP). Sixth, phosphatidylglycerophosphatase and protein-tyrosine phosphatase dephosphorylates PGP to form phosphatidylglycerol (PG). Last, cardiolipin synthase catalyzes the synthesis of cardiolipin by transferring a phosphatidyl group from a second CDP-diacylglycerol to PG. It requires a divalent metal cation cofactor.

References
PMID 3027100, PMID 3755721, PMID 3015943, PMID 1721057, PMID 16682971, PMID 16141072